Cardiolipin Biosynthesis CL(i-12:0/i-24:0/a-13:0/i-14:0)[rac] (SMP0494790)

Organism: Homo sapiens
Category: Metabolite Pathway / Metabolic

Description
Cardiolipin (CL) is an important component of the inner mitochondrial membrane where it constitutes about 20% of the total lipid composition. It is essential for the optimal function of numerous enzymes that are involved in mitochondrial energy metabolism (Wikipedia). Cardiolipin biosynthesis occurs mainly in the mitochondria, but there also exists an alternative synthesis route for CDP-diacylglycerol that takes place in the endoplasmic reticulum. This second route may supplement this pathway. All membrane-localized enzymes are coloured dark green in the image. First, dihydroxyacetone phosphate (or glycerone phosphate) from glycolysis is used by the cytosolic enzyme glycerol-3-phosphate dehydrogenase [NAD(+)] to synthesize sn-glycerol 3-phosphate. Second, the mitochondrial outer membrane enzyme glycerol-3-phosphate acyltransferase esterifies an acyl-group to the sn-1 position of sn-glycerol 3-phosphate to form 1-acyl-sn-glycerol 3-phosphate (lysophosphatidic acid or LPA). Third, the enzyme 1-acyl-sn-glycerol-3-phosphate acyltransferase converts LPA into phosphatidic acid (PA or 1,2-diacyl-sn-glycerol 3-phosphate) by esterifying an acyl-group to the sn-2 position of the glycerol backbone. PA is then transferred to the inner mitochondrial membrane to continue cardiolipin synthesis. Fourth, magnesium-dependent phosphatidate cytidylyltransferase catalyzes the conversion of PA into CDP-diacylglycerol. Fifth, CDP-diacylglycerol--glycerol-3-phosphate 3-phosphatidyltransferase synthesizes phosphatidylglycerophosphate (PGP). Sixth, phosphatidylglycerophosphatase and protein-tyrosine phosphatase dephosphorylates PGP to form phosphatidylglycerol (PG). Last, cardiolipin synthase catalyzes the synthesis of cardiolipin by transferring a phosphatidyl group from a second CDP-diacylglycerol to PG. It requires a divalent metal cation cofactor.

Reactions among these elements
1. Dihydroxyacetone phosphate + NADH => Glycerol 3-phosphate + NAD; catalyst: Glycerol-3-phosphate dehydrogenase [NAD(+)], cytoplasmic (GPD1)
2. Isododecanoyl-CoA + Glycerol 3-phosphate => Coenzyme A + LysoPA(i-12:0/0:0); catalyst: Glycerol-3-phosphate acyltransferase (GPAM)
3. LysoPA(i-12:0/0:0) + Isotetracosanoyl-CoA => PA(i-12:0/i-24:0) + Coenzyme A; catalyst: 1-Acyl-sn-glycerol-3-phosphate acyltransferase epsilon (AGPAT5)
4. Cytidine triphosphate + PA(i-12:0/i-24:0) => Pyrophosphate + CDP-DG(i-12:0/i-24:0); catalyst: Phosphatidate cytidylyltransferase 2 (CDS2)
5. CDP-DG(i-12:0/i-24:0) + Glycerol 3-phosphate => PGP(i-12:0/i-24:0) + Cytidine monophosphate; catalyst: CDP-diacylglycerol--glycerol-3-phosphate 3-phosphatidyltransferase, mitochondrial (PGS1)

Proteins
Glycerol-3-phosphate dehydrogenase [NAD(+)], cytoplasmic (GPD1, P21695); 1-Acyl-sn-glycerol-3-phosphate acyltransferase epsilon (AGPAT5, Q9NUQ2); Phosphatidate cytidylyltransferase 2 (CDS2, O95674); CDP-diacylglycerol--glycerol-3-phosphate 3-phosphatidyltransferase, mitochondrial (PGS1, Q32NB8); Phosphatidylglycerophosphatase and protein-tyrosine phosphatase 1 (PTPMT1, Q8WUK0); Cardiolipin synthase (CRLS1, Q9UJA2); Glycerol-3-phosphate acyltransferase

Genes in the diagram
GPAM

Metabolites
CDP-DG(a-13:0/i-14:0); CDP-DG(i-12:0/i-24:0); Coenzyme A; Cytidine monophosphate; Cytidine triphosphate; Dihydroxyacetone phosphate; Glycerol 3-phosphate; Hydrogen Ion; Isododecanoyl-CoA; Isotetracosanoyl-CoA; LysoPA(i-12:0/0:0); NAD; NADH; PA(i-12:0/i-24:0); PG(16:0/16:0); PGP(i-12:0/i-24:0); Phosphate; Pyrophosphate; Water

References
PMID 16678169, PMID 21173190, PMID 22409430, PMID 18238778, PMID 24549054, PMID 7772607, PMID 14702039, PMID 17974005